645464.3 (emmamglass/Bacterial_Pathogens_GENRE_Database): One carbon pool by folate
Organism: Campylobacter jejuni subsp. jejuni M1
8 reactions and 10 genes.
The model file names no subsystems; reactions are grouped by the subsystem or pathway that their identifiers have in BiGG, VMH, KEGG or MetaCyc, so a group may be only a fragment of its pathway.
The model names genes by KEGG entries, such as cju:C8J_1151. These are probably homologs, not this organism's own genes.

reaction | equation | compartment | EC | gene rule | PMID
5-Formyltetrahydrofolate Cyclo-Ligase | ATP + 5-Formyltetrahydrofolate -> ADP + Phosphate + 5-10-Methenyltetrahydrofolate | cytosol | 6.3.3.2 | cju:C8J_1151 | -
N2-Formyl-N1-(5-phospho-D-ribosyl)glycinamide formyltransferase | N-Formyl-GAR + 2 H+ + Tetrahydrofolate <-> 5-10-Methenyltetrahydrofolate + GAR + H2O | cytosol | 2.1.2.2 | cju:C8J_0176 | -
Methenyltetrahydrofolate Cyclohydrolase | H+ + 10-Formyltetrahydrofolate <-> H2O + 5-10-Methenyltetrahydrofolate | cytosol | 3.5.4.9 | pbk:Back11_04660 or cjj:CJJ81176_0871 | -
Methylenetetrahydrofolate Dehydrogenase (Nadp+) | NADPH + 5-10-Methenyltetrahydrofolate <-> NADP + 5-10-Methylenetetrahydrofolate | cytosol | 1.5.1.5 | pbk:Back11_04660 or cjj:CJJ81176_0871 | -
5-Methyltetrahydrofolate:Nad+ Oxidoreductase | NADH + 5-10-Methylenetetrahydrofolate + H+ <-> NAD + 5-Methyltetrahydrofolate | cytosol | 1.5.1.20 | cju:C8J_1146 | -
5,10-methylenetetrahydrofolate reductase (FADH)-(NADP) | NADPH + H+ + 5-10-Methylenetetrahydrofolate <-> NADP + 5-Methyltetrahydrofolate | cytosol | 1.5.1.20 | cju:C8J_1146 | -
10-Formyltetrahydrofolate:L-methionyl-tRNA N-formyltransferase | 10-Formyltetrahydrofolate + L-Methionyl-tRNA <-> Tetrahydrofolate + N-Formylmethionyl-tRNA + H+ | cytosol | 2.1.2.9 | exm:U719_10860 or cjm:CJM1_1118 or cju:C8J_0091 or cju:C8J_1241 | -
Formate--Tetrahydrofolate Ligase | ATP + Formate + Tetrahydrofolate <-> ADP + Phosphate + 10-Formyltetrahydrofolate | cytosol | 6.3.4.3 | asac:ATHSA_0965 | -